AGORA2 Acinetobacter baumannii AB TG27335: Glycerophospholipid metabolism (part 1 of 2)
Organism: Acinetobacter baumannii AB TG27335
182 reactions and 24 genes.

1. 14-methyl-hexa-decanoyl-ACP[acyl-carrier-protein] transferase, EC 2.3.1.180
   14-methyl-hexa-decanoyl-ACP + CoA <=> acyl carrier protein + fa12coa,Anteiso-C17:0 CoA Anteisoheptadecanoyl-CoA  (cytosol)
   Genes: B783_RS0112920 or B783_RS0100465
   MetaNetX MNXR53361

2. 2-methylbutanoyl-CoA[acyl-carrier-protein] transferase, EC 2.3.1.180
   2-methylbutanoyl-CoA(4-) + acyl carrier protein <=> 2-methylbutanoyl-ACP,2-methylbutyryl-ACP + CoA  (cytosol)
   Genes: B783_RS0112920 or B783_RS0100465
   MetaNetX MNXR53357

3. 12-methyl-tetra-decanoyl-ACP[acyl-carrier-protein] transferase, EC 2.3.1.180
   12-methyl-tetra-decanoyl-ACP + CoA <=> acyl carrier protein + fa4coa,Anteiso-C15:0 CoA Anteisopentadecanoyl-CoA  (cytosol)
   Genes: B783_RS0112920 or B783_RS0100465
   MetaNetX MNXR53360

4. 2-methylpropionyl-CoA[acyl-carrier-protein] transferase, EC 2.3.1.180
   acyl carrier protein + isobutyryl-CoA(4-) <=> 2-methylpropionyl-ACP,isobutyryl-ACP + CoA  (cytosol)
   Genes: B783_RS0100465 or B783_RS0112920
   MetaNetX MNXR53359

5. 14-methyl-pentadecanoyl-ACP[acyl-carrier-protein] transferase, EC 2.3.1.180
   14-methyl-pentadecanoyl-ACP + CoA <=> acyl carrier protein + fa6coa,Iso-C16:0 CoA Isohexadecanoyl-CoA  (cytosol)
   Genes: B783_RS0112920 or B783_RS0100465
   MetaNetX MNXR53365

6. 15-methyl-hexa-decanoyl-ACP[acyl-carrier-protein] transferase, EC 2.3.1.180
   15-methyl-hexa-decanoyl-ACP + CoA <=> acyl carrier protein + fa11coa, Iso-C17:0 CoA Isoheptadecanoyl-CoA  (cytosol)
   Genes: B783_RS0100465 or B783_RS0112920
   MetaNetX MNXR53363

7. 13-methyl-tetra-decanoyl-ACP[acyl-carrier-protein] transferase, EC 2.3.1.180
   13-methyl-tetra-decanoyl-ACP + CoA <=> acyl carrier protein + fa3coa,Iso-C15:0 CoA Isopentadecanoyl-CoA  (cytosol)
   Genes: B783_RS0112920 or B783_RS0100465
   MetaNetX MNXR53362

8. 12-methyl-tridecanoyl-ACP[acyl-carrier-protein] transferase, EC 2.3.1.180
   12-methyl-tridecanoyl-ACP + CoA <=> acyl carrier protein + fa1coa,Iso-C14:0 CoA Isotetradecanoyl-CoA  (cytosol)
   Genes: B783_RS0100465 or B783_RS0112920
   MetaNetX MNXR53364

9. 3-methylbutanoyl-CoA[acyl-carrier-protein] transferase, EC 2.3.1.180
   acyl carrier protein + Isovaleryl-CoA <=> 3-methylbutanoyl-ACP,isovaleryl-ACP + CoA  (cytosol)
   Genes: B783_RS0112920 or B783_RS0100465
   MetaNetX MNXR53358

10. hexadecanoyl-ACP[acyl-carrier-protein] transferase, EC 2.3.1.180
   CoA + Palmitoyl-ACP (n-C16:0ACP) <=> acyl carrier protein + Palmitoyl-CoA (n-C16:0CoA)  (cytosol)
   Genes: B783_RS0100465 or B783_RS0112920
   MetaNetX MNXR78083

11. stearyl-ACP[acyl-carrier-protein] transferase, EC 2.3.1.180
   CoA + Octadecanoyl-ACP (n-C18:0ACP) <=> acyl carrier protein + Stearoyl-CoA (n-C18:0CoA)  (cytosol)
   Genes: B783_RS0112920 or B783_RS0100465
   MetaNetX MNXR53368

12. tetradecanoyl-ACP[acyl-carrier-protein] transferase, EC 2.3.1.180
   CoA + Myristoyl-ACP (n-C14:0ACP) <=> acyl carrier protein + Tetradecanoyl-CoA (n-C14:0CoA)  (cytosol)
   Genes: B783_RS0100465 or B783_RS0112920
   MetaNetX MNXR53366

13. myristoyl-1-acylglycerol-3-phosphate O-acyltransferase, EC 2.3.1.51
   1-tetradecanoyl-sn-glycerol 3-phosphate + Tetradecanoyl-CoA (n-C14:0CoA) => CoA + 1,2-ditetradecanoyl-sn-glycerol 3-phosphate  (cytosol)
   Genes: B783_RS0104635 or B783_RS0115700
   MetaNetX MNXR94333

14. CDP-diacylglycerol synthetase (n-C14:0), EC 2.7.7.41
   CTP + H+ + 1,2-ditetradecanoyl-sn-glycerol 3-phosphate => CDP-1,2-ditetradecanoylglycerol + Diphosphate  (cytosol)
   Genes: B783_RS0119560
   MetaNetX MNXR82152

15. Phosphatidylglycerol synthase (n-C14:0), EC 2.7.8.5
   CDP-1,2-ditetradecanoylglycerol + Glycerol 3-phosphate => CMP + H+ + Phosphatidylglycerophosphate (ditetradecanoyl, n-C14:0)  (cytosol)
   Genes: B783_RS0103140
   MetaNetX MNXR69693

16. phosphatidylglycerol phosphate phosphatase (n-C14:0), EC 3.1.3.27
   H2O + Phosphatidylglycerophosphate (ditetradecanoyl, n-C14:0) => Phosphatidylglycerol (ditetradecanoyl, n-C14:0) + phosphate  (cytosol)
   Genes: B783_RS0113595
   MetaNetX MNXR94243

17. myristoyl-cardiolipin synthase, EC 2.7.8.-
   2 Phosphatidylglycerol (ditetradecanoyl, n-C14:0) <=> cardiolipin (tetratetradecanoyl, n-C14:0) + Glycerol  (cytosol)
   Genes: B783_RS0104630 or B783_RS0113995
   MetaNetX MNXR94338

18. palmitoyl-cardiolipin synthase, EC 2.7.8.-
   2 Phosphatidylglycerol (dihexadecanoyl, n-C16:0) <=> cardiolipin (tetrahexadecanoyl, n-C16:0) + Glycerol  (cytosol)
   Genes: B783_RS0113995 or B783_RS0104630
   MetaNetX MNXR80553

19. stearoyl-cardiolipin synthase, EC 2.7.8.-
   2 Phosphatidylglycerol (dioctadecanoyl, n-C18:0) <=> cardiolipin (tetraoctadecanoyl, n-C18:0) + Glycerol  (cytosol)
   Genes: B783_RS0104630 or B783_RS0113995
   MetaNetX MNXR80555

20. anteisopentadecanoyl-cardiolipin synthase, EC 2.7.8.-
   2 Phosphatidylglycerol (12-methyl-tetradecanoyl, anteiso-C15) <=> cardiolipin (12-methyl-tetradecanoyl, anteiso-C15) + Glycerol  (cytosol)
   Genes: B783_RS0104630 or B783_RS0113995
   MetaNetX MNXR80560

21. anteisoheptadecanoyl-cardiolipin synthase, EC 2.7.8.-
   2 Phosphatidylglycerol (14-methyl-hexadecanoyl, anteiso-C17) <=> cardiolipin (14-methyl-hexadecanoyl, anteiso-C17) + Glycerol  (cytosol)
   Genes: B783_RS0113995 or B783_RS0104630
   MetaNetX MNXR80557

22. isotetradecanoyl-cardiolipin synthase, EC 2.7.8.-
   2 Phosphatidylglycerol (12-methyltridecanoyl, iso-C14) <=> cardiolipin (12-methyl-tridecanoyl, iso-C14) + Glycerol  (cytosol)
   Genes: B783_RS0113995 or B783_RS0104630
   MetaNetX MNXR80558

23. isopentadecanoyl-cardiolipin synthase, EC 2.7.8.-
   2 Phosphatidylglycerol (13-methyltetradecanoyl, iso-C15) <=> cardiolipin (13-methyl-tetradecanoyl, iso-C15) + Glycerol  (cytosol)
   Genes: B783_RS0104630 or B783_RS0113995
   MetaNetX MNXR80559

24. isohexadecanoyl-cardiolipin synthase, EC 2.7.8.-
   2 Phosphatidylglycerol (14-methylpentadecanoyl, iso-C16) <=> cardiolipin (14-methyl-pentadecanoyl, iso-C16) + Glycerol  (cytosol)
   Genes: B783_RS0104630 or B783_RS0113995
   MetaNetX MNXR80561

25. isoheptadecanoyl-cardiolipin synthase, EC 2.7.8.-
   2 Phosphatidylglycerol (15-methyl-hexadecanoyl, iso-C17) <=> cardiolipin (15-methyl-hexadecanoyl, iso-C17) + Glycerol  (cytosol)
   Genes: B783_RS0113995 or B783_RS0104630
   MetaNetX MNXR80556

26. Glycerol Kinase, EC 2.7.1.30
   ATP + Glycerol => ADP + Glycerol 3-phosphate + H+  (cytosol)
   Genes: B783_RS0116815
   Rhea 21647; KEGG R00847; MetaNetX MNXR100348

27. glycerol-3-phosphate acyltransferase (C12:0), EC 2.3.1.15
   Dodecanoyl-ACP (n-C12:0ACP) + Glycerol 3-phosphate => 1-acyl-sn-glycerol 3-phosphate(2-) + acyl carrier protein  (cytosol)
   Genes: B783_RS0107120
   MetaNetX MNXR55513

28. 1-tetradecanoyl-sn-glycerol 3-phosphate O-acyltransferase (n-C12:0), EC 2.3.1.51
   1-acyl-sn-glycerol 3-phosphate(2-) + Dodecanoyl-ACP (n-C12:0ACP) => acyl carrier protein + 1,2-didodecanoyl-sn-glycerol 3-phosphate  (cytosol)
   Genes: B783_RS0104635 or B783_RS0115700
   MetaNetX MNXR68311

29. CDP-diacylglycerol synthetase (n-C12:0), EC 2.7.7.41
   CTP + H+ + 1,2-didodecanoyl-sn-glycerol 3-phosphate => CDP-1,2-didodecanoylglycerol + Diphosphate  (cytosol)
   Genes: B783_RS0119560
   MetaNetX MNXR68647

30. Phosphatidylglycerol synthase (n-C12:0), EC 2.7.8.5
   CDP-1,2-didodecanoylglycerol + Glycerol 3-phosphate => CMP + H+ + Phosphatidylglycerophosphate (didodecanoyl, n-C12:0)  (cytosol)
   Genes: B783_RS0103140
   MetaNetX MNXR69692

31. phosphatidylglycerol phosphate phosphatase (n-C14:0), EC 3.1.3.27
   H2O + Phosphatidylglycerophosphate (didodecanoyl, n-C12:0) => Phosphatidylglycerol (didodecanoyl, n-C12:0) + phosphate  (cytosol)
   Genes: B783_RS0113595
   MetaNetX MNXR69680

32. Phosphatidylserine syntase (n-C12:0), EC 2.7.8.8
   CDP-1,2-didodecanoylglycerol + L-serine => CMP + H+ + phosphatidylserine (didodecanoyl, n-C12:0)  (cytosol)
   Genes: B783_RS0107510
   MetaNetX MNXR69812

33. Phosphatidylserine decarboxylase (n-C12:0), EC 4.1.1.65
   H+ + phosphatidylserine (didodecanoyl, n-C12:0) => CO2 + phosphatidylethanolamine (didodecanoyl, n-C12:0)  (cytosol)
   Genes: B783_RS0113535
   MetaNetX MNXR84034

34. Lysophospholipase L1 (2-acylglycerophosphotidate, n-C12:0), EC 3.1.1.5
   1-acyl-sn-glycerol 3-phosphate(2-) + H2O => laurate + Glycerol 3-phosphate + H+  (cytosol)
   Genes: B783_RS0101035 or B783_RS0117360 or B783_RS0111695 or B783_RS0100825
   MetaNetX MNXR3269

35. glycerol-3-phosphate acyltransferase (C14:0), EC 2.3.1.15
   Glycerol 3-phosphate + Myristoyl-ACP (n-C14:0ACP) => 1-tetradecanoyl-sn-glycerol 3-phosphate + acyl carrier protein  (cytosol)
   Genes: B783_RS0107120
   MetaNetX MNXR69065

36. 1-tetradecanoyl-sn-glycerol 3-phosphate O-acyltransferase (n-C14:0), EC 2.3.1.51
   1-tetradecanoyl-sn-glycerol 3-phosphate + Myristoyl-ACP (n-C14:0ACP) => acyl carrier protein + 1,2-ditetradecanoyl-sn-glycerol 3-phosphate  (cytosol)
   Genes: B783_RS0115700 or B783_RS0104635
   MetaNetX MNXR81582

37. Lysophospholipase L1 (2-acylglycerophosphotidate, n-C14:0), EC 3.1.1.5
   1-tetradecanoyl-sn-glycerol 3-phosphate + H2O => Glycerol 3-phosphate + H+ + tetradecanoate (n-C14:0)  (cytosol)
   Genes: B783_RS0101035 or B783_RS0117360 or B783_RS0111695 or B783_RS0100825
   MetaNetX MNXR3270

38. glycerol-3-phosphate acyltransferase (C14:1), EC 2.3.1.15
   Glycerol 3-phosphate + cis-tetradec-7-enoyl-[acyl-carrier protein] (n-C14:1) => 1-tetradec-7-enoyl-sn-glycerol 3-phosphate + acyl carrier protein  (cytosol)
   Genes: B783_RS0107120
   MetaNetX MNXR69066

39. 1-tetradec-7-enoyl-sn-glycerol 3-phosphate O-acyltransferase (n-C14:1), EC 2.3.1.51
   1-tetradec-7-enoyl-sn-glycerol 3-phosphate + cis-tetradec-7-enoyl-[acyl-carrier protein] (n-C14:1) => acyl carrier protein + 1,2-ditetradec-7-enoyl-sn-glycerol 3-phosphate  (cytosol)
   Genes: B783_RS0104635 or B783_RS0115700
   MetaNetX MNXR68313

40. CDP-diacylglycerol synthetase (n-C14:1), EC 2.7.7.41
   CTP + H+ + 1,2-ditetradec-7-enoyl-sn-glycerol 3-phosphate => CDP-1,2-ditetradec-7-enoylglycerol + Diphosphate  (cytosol)
   Genes: B783_RS0119560
   MetaNetX MNXR68649

41. Phosphatidylglycerol synthase (n-C14:1), EC 2.7.8.5
   CDP-1,2-ditetradec-7-enoylglycerol + Glycerol 3-phosphate => CMP + H+ + Phosphatidylglycerophosphate (ditetradec-7-enoyl, n-C14:1)  (cytosol)
   Genes: B783_RS0103140
   MetaNetX MNXR69694

42. phosphatidylglycerol phosphate phosphatase (n-C14:1), EC 3.1.3.27
   H2O + Phosphatidylglycerophosphate (ditetradec-7-enoyl, n-C14:1) => Phosphatidylglycerol (ditetradec-7-enoyl, n-C14:1) + phosphate  (cytosol)
   Genes: B783_RS0113595
   MetaNetX MNXR94244

43. Phosphatidylserine syntase (n-C14:1), EC 2.7.8.8
   CDP-1,2-ditetradec-7-enoylglycerol + L-serine => CMP + H+ + phosphatidylserine (ditetradec-7-enoyl, n-C14:1)  (cytosol)
   Genes: B783_RS0107510
   MetaNetX MNXR69814

44. Phosphatidylserine decarboxylase (n-C14:1), EC 4.1.1.65
   H+ + phosphatidylserine (ditetradec-7-enoyl, n-C14:1) => CO2 + phosphatidylethanolamine (ditetradec-7-enoyl, n-C14:1)  (cytosol)
   Genes: B783_RS0113535
   MetaNetX MNXR94266

45. Lysophospholipase L1 (2-acylglycerophosphotidate, n-C14:1), EC 3.1.1.5
   1-tetradec-7-enoyl-sn-glycerol 3-phosphate + H2O => Glycerol 3-phosphate + H+ + tetradecenoate (n-C14:1)  (cytosol)
   Genes: B783_RS0117360 or B783_RS0101035 or B783_RS0100825 or B783_RS0111695
   MetaNetX MNXR69333

46. glycerol-3-phosphate acyltransferase (C16:0), EC 2.3.1.15
   Glycerol 3-phosphate + Palmitoyl-ACP (n-C16:0ACP) => 1-hexadecanoyl-sn-glycerol 3-phosphate + acyl carrier protein  (cytosol)
   Genes: B783_RS0107120
   MetaNetX MNXR69067

47. palmitoyl-1-acylglycerol-3-phosphate O-acyltransferase, EC 2.3.1.51
   1-hexadecanoyl-sn-glycerol 3-phosphate + Palmitoyl-CoA (n-C16:0CoA) => CoA + 1,2-dihexadecanoyl-sn-glycerol 3-phosphate  (cytosol)
   Genes: B783_RS0115700 or B783_RS0104635
   MetaNetX MNXR94332

48. CDP-diacylglycerol synthetase (n-C16:0), EC 2.7.7.41
   CTP + H+ + 1,2-dihexadecanoyl-sn-glycerol 3-phosphate => CDP-1,2-dihexadecanoylglycerol + Diphosphate  (cytosol)
   Genes: B783_RS0119560
   MetaNetX MNXR82153

49. Phosphatidylglycerol synthase (n-C16:0), EC 2.7.8.5
   CDP-1,2-dihexadecanoylglycerol + Glycerol 3-phosphate => CMP + H+ + Phosphatidylglycerophosphate (dihexadecanoyl, n-C16:0)  (cytosol)
   Genes: B783_RS0103140
   MetaNetX MNXR69695

50. phosphatidylglycerol phosphate phosphatase (n-C16:0), EC 3.1.3.27
   H2O + Phosphatidylglycerophosphate (dihexadecanoyl, n-C16:0) => Phosphatidylglycerol (dihexadecanoyl, n-C16:0) + phosphate  (cytosol)
   Genes: B783_RS0113595
   MetaNetX MNXR69683

51. Phosphatidylserine syntase (n-C16:0), EC 2.7.8.8
   CDP-1,2-dihexadecanoylglycerol + L-serine => CMP + H+ + phosphatidylserine (dihexadecanoyl, n-C16:0)  (cytosol)
   Genes: B783_RS0107510
   MetaNetX MNXR69815

52. Phosphatidylserine decarboxylase (n-C16:0), EC 4.1.1.65
   H+ + phosphatidylserine (dihexadecanoyl, n-C16:0) => CO2 + phosphatidylethanolamine (dihexadecanoyl, n-C16:0)  (cytosol)
   Genes: B783_RS0113535
   MetaNetX MNXR69804

53. 1-hexadecanoyl-sn-glycerol 3-phosphate O-acyltransferase (n-C16:0), EC 2.3.1.51
   1-hexadecanoyl-sn-glycerol 3-phosphate + Palmitoyl-ACP (n-C16:0ACP) => acyl carrier protein + 1,2-dihexadecanoyl-sn-glycerol 3-phosphate  (cytosol)
   Genes: B783_RS0115700 or B783_RS0104635
   MetaNetX MNXR81583

54. Lysophospholipase L1 (2-acylglycerophosphotidate, n-C16:0), EC 3.1.1.5
   1-hexadecanoyl-sn-glycerol 3-phosphate + H2O => Glycerol 3-phosphate + H+ + Hexadecanoate (n-C16:0)  (cytosol)
   Genes: B783_RS0101035 or B783_RS0117360 or B783_RS0111695 or B783_RS0100825
   MetaNetX MNXR69334

55. glycerol-3-phosphate acyltransferase (C16:1), EC 2.3.1.15
   Glycerol 3-phosphate + cis-hexadec-9-enoyl-[acyl-carrier protein] (n-C16:1) => 1-hexadec-9-enoyl-sn-glycerol 3-phosphate + acyl carrier protein  (cytosol)
   Genes: B783_RS0107120
   MetaNetX MNXR82925

56. 1-hexadec-7-enoyl-sn-glycerol 3-phosphate O-acyltransferase (n-C16:1), EC 2.3.1.51
   1-hexadec-9-enoyl-sn-glycerol 3-phosphate + cis-hexadec-9-enoyl-[acyl-carrier protein] (n-C16:1) => acyl carrier protein + 1,2-dihexadec-9-enoyl-sn-glycerol 3-phosphate  (cytosol)
   Genes: B783_RS0115700 or B783_RS0104635
   MetaNetX MNXR81585

57. CDP-diacylglycerol synthetase (n-C16:1), EC 2.7.7.41
   CTP + H+ + 1,2-dihexadec-9-enoyl-sn-glycerol 3-phosphate => CDP-1,2-dihexadec-9-enoylglycerol + Diphosphate  (cytosol)
   Genes: B783_RS0119560
   MetaNetX MNXR68652

58. Phosphatidylglycerol synthase (n-C16:1), EC 2.7.8.5
   CDP-1,2-dihexadec-9-enoylglycerol + Glycerol 3-phosphate => CMP + H+ + Phosphatidylglycerophosphate (dihexadec-9-enoyl, n-C16:1)  (cytosol)
   Genes: B783_RS0103140
   MetaNetX MNXR69697

59. phosphatidylglycerol phosphate phosphatase (n-C16:1), EC 3.1.3.27
   H2O + Phosphatidylglycerophosphate (dihexadec-9-enoyl, n-C16:1) => Phosphatidylglycerol (dihexadec-9-enoyl, n-C16:1) + phosphate  (cytosol)
   Genes: B783_RS0113595
   MetaNetX MNXR69685

60. Phosphatidylserine syntase (n-C16:1), EC 2.7.8.8
   CDP-1,2-dihexadec-9-enoylglycerol + L-serine => CMP + H+ + phosphatidylserine (dihexadec-9-enoyl, n-C16:1)  (cytosol)
   Genes: B783_RS0107510
   MetaNetX MNXR69816

61. Phosphatidylserine decarboxylase (n-C16:1), EC 4.1.1.65
   H+ + phosphatidylserine (dihexadec-9-enoyl, n-C16:1) => CO2 + phosphatidylethanolamine (dihexadec-9enoyl, n-C16:1)  (cytosol)
   Genes: B783_RS0113535
   MetaNetX MNXR84036

62. Lysophospholipase L1 (2-acylglycerophosphotidate, n-C16:1), EC 3.1.1.5
   1-hexadec-9-enoyl-sn-glycerol 3-phosphate + H2O => Glycerol 3-phosphate + H+ + Hexadecenoate (n-C16:1)  (cytosol)
   Genes: B783_RS0100825 or B783_RS0111695 or B783_RS0117360 or B783_RS0101035
   MetaNetX MNXR80380

63. glycerol-3-phosphate acyltransferase (C18:0), EC 2.3.1.15
   Glycerol 3-phosphate + Octadecanoyl-ACP (n-C18:0ACP) => 1-octadecanoyl-sn-glycerol 3-phosphate + acyl carrier protein  (cytosol)
   Genes: B783_RS0107120
   MetaNetX MNXR82926

64. stearoyl-1-acylglycerol-3-phosphate O-acyltransferase, EC 2.3.1.51
   1-octadecanoyl-sn-glycerol 3-phosphate + Stearoyl-CoA (n-C18:0CoA) => CoA + 1,2-dioctadecanoyl-sn-glycerol 3-phosphate  (cytosol)
   Genes: B783_RS0115700 or B783_RS0104635
   MetaNetX MNXR94334

65. CDP-diacylglycerol synthetase (n-C18:0), EC 2.7.7.41
   CTP + H+ + 1,2-dioctadecanoyl-sn-glycerol 3-phosphate => CDP-1,2-dioctadecanoylglycerol + Diphosphate  (cytosol)
   Genes: B783_RS0119560
   MetaNetX MNXR82154

66. Phosphatidylglycerol synthase (n-C18:0), EC 2.7.8.5
   CDP-1,2-dioctadecanoylglycerol + Glycerol 3-phosphate => CMP + H+ + Phosphatidylglycerophosphate (dioctadecanoyl, n-C18:0)  (cytosol)
   Genes: B783_RS0103140
   MetaNetX MNXR69698

67. phosphatidylglycerol phosphate phosphatase (n-C18:0), EC 3.1.3.27
   H2O + Phosphatidylglycerophosphate (dioctadecanoyl, n-C18:0) => Phosphatidylglycerol (dioctadecanoyl, n-C18:0) + phosphate  (cytosol)
   Genes: B783_RS0113595
   MetaNetX MNXR69686

68. Phosphatidylserine syntase (n-C18:0), EC 2.7.8.8
   CDP-1,2-dioctadecanoylglycerol + L-serine => CMP + H+ + phosphatidylserine (dioctadecanoyl, n-C18:0)  (cytosol)
   Genes: B783_RS0107510
   MetaNetX MNXR69817

69. Phosphatidylserine decarboxylase (n-C18:0), EC 4.1.1.65
   H+ + phosphatidylserine (dioctadecanoyl, n-C18:0) => CO2 + phosphatidylethanolamine (dioctadecanoyl, n-C18:0)  (cytosol)
   Genes: B783_RS0113535
   MetaNetX MNXR69806

70. 1-octadecanoyl-sn-glycerol 3-phosphate O-acyltransferase (n-C18:0), EC 2.3.1.51
   1-octadecanoyl-sn-glycerol 3-phosphate + Octadecanoyl-ACP (n-C18:0ACP) => acyl carrier protein + 1,2-dioctadecanoyl-sn-glycerol 3-phosphate  (cytosol)
   Genes: B783_RS0104635 or B783_RS0115700
   MetaNetX MNXR81586

71. Lysophospholipase L1 (2-acylglycerophosphotidate, n-C18:0), EC 3.1.1.5
   1-octadecanoyl-sn-glycerol 3-phosphate + H2O => Glycerol 3-phosphate + H+ + octadecanoate (n-C18:0)  (cytosol)
   Genes: B783_RS0100825 or B783_RS0111695 or B783_RS0117360 or B783_RS0101035
   MetaNetX MNXR69336

72. glycerol-3-phosphate acyltransferase (C18:1), EC 2.3.1.15
   Glycerol 3-phosphate + cis-octadec-11-enoyl-[acyl-carrier protein] (n-C18:1) => 1-octadec-11-enoyl-sn-glycerol 3-phosphate + acyl carrier protein  (cytosol)
   Genes: B783_RS0107120
   MetaNetX MNXR82928

73. 1-octadec-7-enoyl-sn-glycerol 3-phosphate O-acyltransferase (n-C18:1), EC 2.3.1.51
   1-octadec-11-enoyl-sn-glycerol 3-phosphate + cis-octadec-11-enoyl-[acyl-carrier protein] (n-C18:1) => acyl carrier protein + 1,2-dioctadec-11-enoyl-sn-glycerol 3-phosphate  (cytosol)
   Genes: B783_RS0104635 or B783_RS0115700
   MetaNetX MNXR81588

74. CDP-diacylglycerol synthetase (n-C18:1), EC 2.7.7.41
   CTP + H+ + 1,2-dioctadec-11-enoyl-sn-glycerol 3-phosphate => CDP-1,2-dioctadec-11-enoylglycerol + Diphosphate  (cytosol)
   Genes: B783_RS0119560
   MetaNetX MNXR68654

75. Phosphatidylglycerol synthase (n-C18:1), EC 2.7.8.5
   CDP-1,2-dioctadec-11-enoylglycerol + Glycerol 3-phosphate => CMP + H+ + Phosphatidylglycerophosphate (dioctadec-11-enoyl, n-C18:1)  (cytosol)
   Genes: B783_RS0103140
   MetaNetX MNXR69699

76. phosphatidylglycerol phosphate phosphatase (n-C18:1), EC 3.1.3.27
   H2O + Phosphatidylglycerophosphate (dioctadec-11-enoyl, n-C18:1) => Phosphatidylglycerol (dioctadec-11-enoyl, n-C18:1) + phosphate  (cytosol)
   Genes: B783_RS0113595
   MetaNetX MNXR69687

77. Phosphatidylserine syntase (n-C18:1), EC 2.7.8.8
   CDP-1,2-dioctadec-11-enoylglycerol + L-serine => CMP + H+ + phosphatidylserine (dioctadec-11-enoyl, n-C18:1)  (cytosol)
   Genes: B783_RS0107510
   MetaNetX MNXR69818

78. Phosphatidylserine decarboxylase (n-C18:1), EC 4.1.1.65
   H+ + phosphatidylserine (dioctadec-11-enoyl, n-C18:1) => CO2 + phosphatidylethanolamine (dioctadec-11-enoyl, n-C18:1)  (cytosol)
   Genes: B783_RS0113535
   MetaNetX MNXR69807

79. Lysophospholipase L1 (2-acylglycerophosphotidate, n-C18:1), EC 3.1.1.5
   1-octadec-11-enoyl-sn-glycerol 3-phosphate + H2O => Glycerol 3-phosphate + H+ + octadecenoate (n-C18:1)  (cytosol)
   Genes: B783_RS0117360 or B783_RS0101035 or B783_RS0100825 or B783_RS0111695
   MetaNetX MNXR69337

80. anteisopentadecanoyl-glycerol-3-phosphate O-acyltransferase, EC 2.3.1.15
   fa4coa,Anteiso-C15:0 CoA Anteisopentadecanoyl-CoA + Glycerol 3-phosphate + H+ => 1-anteisopentadecanoyl-sn-glycerol 3-phosphate (12-methyl-tetradecanoyl, anteiso-C15) + CoA  (cytosol)
   Genes: B783_RS0107120
   MetaNetX MNXR28666

81. anteisopentadecanoyl-1-acylglycerol-3-phosphate O-acyltransferase, EC 2.3.1.51
   1-anteisopentadecanoyl-sn-glycerol 3-phosphate (12-methyl-tetradecanoyl, anteiso-C15) + fa4coa,Anteiso-C15:0 CoA Anteisopentadecanoyl-CoA => CoA + H+ + 1,2-dianteisopentadecanoyl-sn-glycerol 3-phosphate (12-methyl-tetradecanoyl, anteiso-C15)  (cytosol)
   Genes: B783_RS0104635 or B783_RS0115700
   MetaNetX MNXR28675

82. anteisopentadecanoyl-phosphatidate cytidylyltransferase, EC 2.7.7.41
   CTP + H+ + 1,2-dianteisopentadecanoyl-sn-glycerol 3-phosphate (12-methyl-tetradecanoyl, anteiso-C15) => CDP-1,2-dianteisopentadecanoylglycerol (12-methyl-tetradecanoyl, anteiso-C15) + Diphosphate  (cytosol)
   Genes: B783_RS0119560
   MetaNetX MNXR80505

83. anteisopentadecanoyl-CDPdiacylglycerolsn-glycerol-3-phosphate 3-phosphatidyltransferase, EC 2.7.8.5
   CDP-1,2-dianteisopentadecanoylglycerol (12-methyl-tetradecanoyl, anteiso-C15) + Glycerol 3-phosphate => CMP + H+ + Phosphatidylglycerophosphate (12-methyl-tetradecanoyl, anteiso-C15)  (cytosol)
   Genes: B783_RS0103140
   MetaNetX MNXR28720

84. anteisopentadecanoyl-Phosphatidylglycerophosphate phosphohydrolase, EC 3.1.3.27
   H2O + Phosphatidylglycerophosphate (12-methyl-tetradecanoyl, anteiso-C15) => Phosphatidylglycerol (12-methyl-tetradecanoyl, anteiso-C15) + phosphate  (cytosol)
   Genes: B783_RS0113595
   MetaNetX MNXR28726

85. anteisopentadecanoyl-CDPdiacylglycerol-serine O-phosphatidyltransferase, EC 2.7.8.8
   CDP-1,2-dianteisopentadecanoylglycerol (12-methyl-tetradecanoyl, anteiso-C15) + L-serine => CMP + H+ + Phosphatidylserine (12-methyl-tetradecanoyl, anteiso-C15)  (cytosol)
   Genes: B783_RS0107510
   MetaNetX MNXR28687

86. anteisopentadecanoyl-phosphatidylserine decarboxylase, EC 4.1.1.65
   H+ + Phosphatidylserine (12-methyl-tetradecanoyl, anteiso-C15) => CO2 + Phosphatidylethanolamine (12-methyl-tetradecanoyl, anteiso-C15)  (cytosol)
   Genes: B783_RS0113535
   MetaNetX MNXR28693

87. anteisoheptadecanoyl-glycerol-3-phosphate O-acyltransferase, EC 2.3.1.15
   fa12coa,Anteiso-C17:0 CoA Anteisoheptadecanoyl-CoA + Glycerol 3-phosphate => 1-anteisoheptadecanoyl-sn-glycerol 3-phosphate (14-methyl-hexadecanoyl, anteiso-C17) + CoA  (cytosol)
   Genes: B783_RS0107120
   MetaNetX MNXR28663

88. anteisoheptadecanoyl-1-acylglycerol-3-phosphate O-acyltransferase, EC 2.3.1.51
   1-anteisoheptadecanoyl-sn-glycerol 3-phosphate (14-methyl-hexadecanoyl, anteiso-C17) + fa12coa,Anteiso-C17:0 CoA Anteisoheptadecanoyl-CoA => CoA + 1,2-dianteisoheptadecanoyl-sn-glycerol 3-phosphate (14-methyl-hexadecanoyl, anteiso-C17)  (cytosol)
   Genes: B783_RS0115700 or B783_RS0104635
   MetaNetX MNXR28671

89. anteisoheptadecanoyl-phosphatidate cytidylyltransferase, EC 2.7.7.41
   CTP + H+ + 1,2-dianteisoheptadecanoyl-sn-glycerol 3-phosphate (14-methyl-hexadecanoyl, anteiso-C17) => CDP-1,2-dianteisoheptadecanoylglycerol (14-methyl-hexadecanoyl, anteiso-C17) + Diphosphate  (cytosol)
   Genes: B783_RS0119560
   MetaNetX MNXR80502

90. anteisoheptadecanoyl-CDPdiacylglycerolsn-glycerol-3-phosphate 3-phosphatidyltransferase, EC 2.7.8.5
   CDP-1,2-dianteisoheptadecanoylglycerol (14-methyl-hexadecanoyl, anteiso-C17) + Glycerol 3-phosphate => CMP + H+ + Phosphatidylglycerophosphate (14-methyl-hexadecanoyl, anteiso-C17)  (cytosol)
   Genes: B783_RS0103140
   MetaNetX MNXR28717

91. anteisoheptadecanoyl-Phosphatidylglycerophosphate phosphohydrolase, EC 3.1.3.27
   H2O + Phosphatidylglycerophosphate (14-methyl-hexadecanoyl, anteiso-C17) => Phosphatidylglycerol (14-methyl-hexadecanoyl, anteiso-C17) + phosphate  (cytosol)
   Genes: B783_RS0113595
   MetaNetX MNXR28723

92. anteisoheptadecanoyl-CDPdiacylglycerol-serine O-phosphatidyltransferase, EC 2.7.8.8
   CDP-1,2-dianteisoheptadecanoylglycerol (14-methyl-hexadecanoyl, anteiso-C17) + L-serine => CMP + H+ + Phosphatidylserine (14-methyl-hexadecanoyl, anteiso-C17)  (cytosol)
   Genes: B783_RS0107510
   MetaNetX MNXR28684

93. anteisoheptadecanoyl-phosphatidylserine decarboxylase, EC 4.1.1.65
   H+ + Phosphatidylserine (14-methyl-hexadecanoyl, anteiso-C17) => CO2 + Phosphatidylethanolamine (14-methyl-hexadecanoyl, anteiso-C17)  (cytosol)
   Genes: B783_RS0113535
   MetaNetX MNXR28690

94. isotetradecanoyl-glycerol-3-phosphate O-acyltransferase, EC 2.3.1.15
   Glycerol 3-phosphate + H+ + fa1coa,Iso-C14:0 CoA Isotetradecanoyl-CoA => 1-isotetradecanoyl-sn-glycerol 3-phosphate (12-methyl-tridecanoyl, iso-C14) + CoA  (cytosol)
   Genes: B783_RS0107120
   MetaNetX MNXR28664

95. isotetradecanoyl-1-acylglycerol-3-phosphate O-acyltransferase, EC 2.3.1.51
   1-isotetradecanoyl-sn-glycerol 3-phosphate (12-methyl-tridecanoyl, iso-C14) + fa1coa,Iso-C14:0 CoA Isotetradecanoyl-CoA => CoA + H+ + 1,2-diisotetradecanoyl-sn-glycerol 3-phosphate (12-methyl-tridecanoyl, iso-C14)  (cytosol)
   Genes: B783_RS0104635 or B783_RS0115700
   MetaNetX MNXR28673